bsubtilis-GEM (hollowjellyfish0405/GEM-Analysis-gapseq-AlphaGEM-Zebrafish): Pentose phosphate pathway
Organism: an organism or community that the file does not name
13 reactions and 13 genes.
The model file names no subsystems; reactions are grouped by the subsystem or pathway that their identifiers have in BiGG, VMH, KEGG or MetaCyc, so a group may be only a fragment of its pathway.

- Nicotinamide adenine dinucleotide phosphate + D-Glucose 6-phosphate <-> H+ + Nicotinamide adenine dinucleotide phosphate - reduced + 6-phospho-D-glucono-1,5-lactone in the cytoplasm. glucose 6-phosphate dehydrogenase, encoded by P54547.
- H2O + 6-phospho-D-glucono-1,5-lactone -> H+ + 6-Phospho-D-gluconate in the cytoplasm. 6-phosphogluconolactonase (EC 3.1.1.31), encoded by O34499.
- 6-Phospho-D-gluconate -> H2O + 2-Dehydro-3-deoxy-D-gluconate 6-phosphate in the cytoplasm. 6-phosphogluconate dehydratase (EC 4.2.1.12), encoded by P51785.
- 2-Dehydro-3-deoxy-D-gluconate 6-phosphate -> Pyruvate + Glyceraldehyde 3-phosphate in the cytoplasm. 2-dehydro-3-deoxy-phosphogluconate aldolase (EC 4.1.2.14, 4.1.2.55), encoded by P50846.
- D-Xylulose 5-phosphate + alpha-D-Ribose 5-phosphate <-> Sedoheptulose 7-phosphate + Glyceraldehyde 3-phosphate in the cytoplasm. transketolase (EC 2.2.1.1), encoded by P45694.
- ATP + Sedoheptulose 7-phosphate -> H+ + ADP + Sedoheptulose 1,7-bisphosphate in the cytoplasm. phosphofructokinase (s7p) (EC 2.7.1, 2.7.1.11), encoded by O34529.
- Sedoheptulose 1,7-bisphosphate <-> D-Erythrose 4-phosphate + Dihydroxyacetone phosphate in the cytoplasm. Sedoheptulose 1,7-bisphosphate D-glyceraldehyde-3-phosphate-lyase (EC 4.1.2, 4.1.2.13), encoded by P13243.
- D-Erythrose 4-phosphate + D-Xylulose 5-phosphate <-> D-Fructose 6-phosphate + Glyceraldehyde 3-phosphate in the cytoplasm. transketolase (EC 2.2.1.1), encoded by P45694.
- Nicotinamide adenine dinucleotide phosphate + 6-Phospho-D-gluconate -> CO2 + Nicotinamide adenine dinucleotide phosphate - reduced + D-Ribulose 5-phosphate in the cytoplasm. phosphogluconate dehydrogenase (EC 1.1.1.351, 1.1.1.44), encoded by P80859.
- D-Ribulose 5-phosphate <-> D-Xylulose 5-phosphate in the cytoplasm. ribulose 5-phosphate 3-epimerase (EC 5.1.3.1), encoded by O34557.
- alpha-D-Ribose 5-phosphate <-> D-Ribulose 5-phosphate in the cytoplasm. ribose-5-phosphate isomerase (EC 5.3.1.6), encoded by P39156.
- Nicotinamide adenine dinucleotide phosphate + 6-Phospho-D-gluconate -> CO2 + Nicotinamide adenine dinucleotide phosphate - reduced + D-Ribulose 5-phosphate in the cytoplasm. 6-phospho-D-gluconate:NADP+ 2-oxidoreductase (decarboxylating) (EC 1.1.1.44), encoded by P12013 or P54448.
- D-Arabinose <-> D-Ribulose in the cytoplasm. arabinose isomerase, encoded by P94523.